Path2Models BMID000000141552: Glycosaminoglycan degradation
Organism: Porphyromonas gingivalis (strain ATCC BAA-308 / W83)
2 reactions and 1 gene.
The model assigns no subsystems; reactions are grouped by the KEGG pathway of their KEGG reaction, so a group may be only a fragment of its pathway. Arrows are two-way because the pipeline did not curate directions.

reaction | equation | compartment | EC | gene rule | PMID
MNXR17571_i: R07809_c | H2O + MNXM9280 <-> N-acetyl-D-galactosamine + MNXM9325 | intracellular | 3.2.1.52 | PG0043 | -
MNXR17572_i: R07810_c | H2O + MNXM7904 <-> N-acetyl-D-galactosamine + MNXM9325 | intracellular | 3.2.1.52 | PG0043 | -